Pseudomonas_SEED_model (YongNie-PKU/GSMM-models): Isoquinoline alkaloid biosynthesis
Organism: an organism or community that the file does not name
4 reactions and 2 genes.
The model file names no subsystems; reactions are grouped by the subsystem or pathway that their identifiers have in BiGG, VMH, KEGG or MetaCyc, so a group may be only a fragment of its pathway.

1. S-adenosyl-L-methionine:(S)-coclaurine-N-methyltransferase (rxn03208_c0), EC 2.1.1.115, 2.1.1.140
   S-Adenosyl-L-methionine + (S)-Coclaurine <=> S-Adenosyl-homocysteine + H+ + (S)-N-Methylcoclaurine  (cytosol_0)
   Genes: ENSB:1bFHha0nayKurYo

2. (S)-Tetrahydrocolumbamine:oxigen oxidoreductase (rxn02642_c0), EC 1.3.3.8
   2 O2 + H+ + Isocorypalmine <=> 2 H2O2 + Columbamine  (cytosol_0)
   Genes: ENSB:FDfBKn-vyp2112B

3. tetrahydropalmatine:oxygen oxidoreductase (rxn13952_c0), EC 1.3.3.8
   2 O2 + H+ + Tetrahydropalmatine <=> 2 H2O2 + Palmatine  (cytosol_0)
   Genes: ENSB:FDfBKn-vyp2112B

4. (S)-Tetrahydroberberine:oxigen oxidoreductase (rxn02067_c0), EC 1.3.3.8
   2 O2 + H+ + (S)-Canadine <=> 2 H2O2 + Berberine  (cytosol_0)
   Genes: ENSB:FDfBKn-vyp2112B